Riboflavin metabolism in an organism or community that the file does not name
Subsystem of 1496.3136.PATRIC.KEGGprot.bhi (csbl/cdifficile_diet_interactions), a genome-scale metabolic model of an organism or community that the file does not name. It holds 10 reactions and 15 genes.
The model file names no subsystems; reactions are grouped by the subsystem or pathway that their identifiers have in BiGG, VMH, KEGG or MetaCyc, so a group may be only a fragment of its pathway.
Gene identifiers with a prefix, such as sje:AAV35_001515, appear to be sequence matches in KEGG and can belong to other species.

- 5-Amino-6--5-phosphoribitylaminouracil + H2O → Phosphate + 4--1-D-Ribitylamino-5-aminouracil in the cytosol. 5-amino-6-(5-phosphoribitylamino)uracil phosphatase (EC 3.1.3.-, 3.1.3.104), encoded by sje:AAV35_001515 or erm:EYR00_04730 or bha:BH0497 or ebm:SG0102_09960 or bso:BSNT_06749 or fpd:CTM68_09610.
- 3-4-dihydroxy-2-butanone4-phosphate + 4--1-D-Ribitylamino-5-aminouracil → 6-7-Dimethyl-8--1-D-ribityllumazine + 2 H2O + Phosphate + H+ in the cytosol. 5-amino-6-(D-ribitylamino)uracil butanedionetransferase (EC 2.5.1.78), encoded by cdf:CD630_16970.
- H+ + 2 6-7-Dimethyl-8--1-D-ribityllumazine → Riboflavin + 4--1-D-Ribitylamino-5-aminouracil in the cytosol. 6,7-Dimethyl-8-(1-D-ribityl)lumazine:6,7-dimethyl-8-(1-D-ribityl) (EC 2.5.1.9), encoded by cdf:CD630_16990.
- ATP + Riboflavin ⇌ ADP + FMN in the cytosol. ATP:riboflavin 5'-phosphotransferase (EC 2.7.1.26), encoded by sbr:SY1_23010 or cdf:CD630_13150 or fsa:C5Q98_01020 or fpla:A4U99_08190.
- H2O + FMN → Riboflavin + Phosphate + H+ in the cytosol. Fmn Hydrolase (EC 3.1.3.-, 3.1.3.102, 3.1.3.2), encoded by erm:EYR00_04730 or ebm:SG0102_09960.
- ATP + FMN → FAD + PPi in the cytosol. ATP:FMN adenylyltransferase (EC 2.7.7.2), encoded by sbr:SY1_23010 or cdf:CD630_13150 or fsa:C5Q98_01020 or fpla:A4U99_08190.
- 3 H2O + GTP → 2,5-Diamino-6-(5'-phosphoribosylamino)-4-pyrimidineone + PPi + Formate + 3 H+ in the cytosol. GTP 7,8-8,9-dihydrolase (diphosphate-forming) (EC 3.5.4.25), encoded by arn:CGK93_10245 or cdf:CD630_16980.
- H2O + H+ + 2,5-Diamino-6-(5'-phosphoribosylamino)-4-pyrimidineone → 5-Amino-6--5-phosphoribosylaminouracil + NH3 in the cytosol. 2,5-Diamino-6-hydroxy-4-(5-phosphoribosylamino)-pyrimidine 2-aminohydrolase (EC 3.5.4.26), encoded by cdf:CD630_17000.
- NADP + 5-Amino-6--5-phosphoribitylaminouracil ⇌ NADPH + H+ + 5-Amino-6--5-phosphoribosylaminouracil in the cytosol. 5-Amino-6-(5-Phosphoribitylamino)Uracil:Nadp+ 1'-Oxidoreductase (EC 1.1.1.193), encoded by cdf:CD630_17000.
- D-Ribulose5-phosphate → Formate + H+ + 3-4-dihydroxy-2-butanone4-phosphate in the cytosol. 3,4-Dihydroxy-2-butanone 4-phosphate synthase (EC 4.1.99.12), encoded by cdf:CD630_16980.